Glycerophospholipid metabolism in Brachyspira pilosicoli B2904
Subsystem of AGORA2 Brachyspira pilosicoli B2904, a genome-scale metabolic model of Brachyspira pilosicoli B2904, version 2.01. It holds 136 reactions and 16 genes.

- 14-methyl-hexa-decanoyl-ACP + Coenzyme A <=> acyl carrier protein + fa12coa,Anteiso-C17:0 CoA Anteisoheptadecanoyl-CoA in the cytosol. 14-methyl-hexa-decanoyl-ACP[acyl-carrier-protein] transferase (EC 2.3.1.180), encoded by g.24488.CDS.2633. MetaNetX MNXR53361.
- 2-methylbutanoyl-CoA(4-) + acyl carrier protein <=> 2-methylbutanoyl-ACP,2-methylbutyryl-ACP + Coenzyme A in the cytosol. 2-methylbutanoyl-CoA[acyl-carrier-protein] transferase (EC 2.3.1.180), encoded by g.24488.CDS.2633. MetaNetX MNXR53357.
- 12-methyl-tetra-decanoyl-ACP + Coenzyme A <=> acyl carrier protein + fa4coa,Anteiso-C15:0 CoA Anteisopentadecanoyl-CoA in the cytosol. 12-methyl-tetra-decanoyl-ACP[acyl-carrier-protein] transferase (EC 2.3.1.180), encoded by g.24488.CDS.2633. MetaNetX MNXR53360.
- acyl carrier protein + isobutyryl-CoA(4-) <=> 2-methylpropionyl-ACP,isobutyryl-ACP + Coenzyme A in the cytosol. 2-methylpropionyl-CoA[acyl-carrier-protein] transferase (EC 2.3.1.180), encoded by g.24488.CDS.2633. MetaNetX MNXR53359.
- 14-methyl-pentadecanoyl-ACP + Coenzyme A <=> acyl carrier protein + fa6coa,Iso-C16:0 CoA Isohexadecanoyl-CoA in the cytosol. 14-methyl-pentadecanoyl-ACP[acyl-carrier-protein] transferase (EC 2.3.1.180), encoded by g.24488.CDS.2633. MetaNetX MNXR53365.
- 15-methyl-hexa-decanoyl-ACP + Coenzyme A <=> acyl carrier protein + fa11coa, Iso-C17:0 CoA Isoheptadecanoyl-CoA in the cytosol. 15-methyl-hexa-decanoyl-ACP[acyl-carrier-protein] transferase (EC 2.3.1.180), encoded by g.24488.CDS.2633. MetaNetX MNXR53363.
- 13-methyl-tetra-decanoyl-ACP + Coenzyme A <=> acyl carrier protein + fa3coa,Iso-C15:0 CoA Isopentadecanoyl-CoA in the cytosol. 13-methyl-tetra-decanoyl-ACP[acyl-carrier-protein] transferase (EC 2.3.1.180), encoded by g.24488.CDS.2633. MetaNetX MNXR53362.
- 12-methyl-tridecanoyl-ACP + Coenzyme A <=> acyl carrier protein + fa1coa,Iso-C14:0 CoA Isotetradecanoyl-CoA in the cytosol. 12-methyl-tridecanoyl-ACP[acyl-carrier-protein] transferase (EC 2.3.1.180), encoded by g.24488.CDS.2633. MetaNetX MNXR53364.
- acyl carrier protein + Isovaleryl-CoA <=> 3-methylbutanoyl-ACP,isovaleryl-ACP + Coenzyme A in the cytosol. 3-methylbutanoyl-CoA[acyl-carrier-protein] transferase (EC 2.3.1.180), encoded by g.24488.CDS.2633. MetaNetX MNXR53358.
- Coenzyme A + Palmitoyl-ACP (n-C16:0ACP) <=> acyl carrier protein + Palmitoyl-CoA (n-C16:0CoA) in the cytosol. hexadecanoyl-ACP[acyl-carrier-protein] transferase (EC 2.3.1.180), encoded by g.24488.CDS.2633. MetaNetX MNXR78083.
- Coenzyme A + Octadecanoyl-ACP (n-C18:0ACP) <=> acyl carrier protein + Stearoyl-CoA (n-C18:0CoA) in the cytosol. stearyl-ACP[acyl-carrier-protein] transferase (EC 2.3.1.180), encoded by g.24488.CDS.2633. MetaNetX MNXR53368.
- Coenzyme A + Myristoyl-ACP (n-C14:0ACP) <=> acyl carrier protein + Tetradecanoyl-CoA (n-C14:0CoA) in the cytosol. tetradecanoyl-ACP[acyl-carrier-protein] transferase (EC 2.3.1.180), encoded by g.24488.CDS.2633. MetaNetX MNXR53366.
- 1-tetradecanoyl-sn-glycerol 3-phosphate + Tetradecanoyl-CoA (n-C14:0CoA) => Coenzyme A + 1,2-ditetradecanoyl-sn-glycerol 3-phosphate in the cytosol. myristoyl-1-acylglycerol-3-phosphate O-acyltransferase (EC 2.3.1.51), encoded by g.24488.CDS.1292. MetaNetX MNXR94333.
- CTP + proton + 1,2-ditetradecanoyl-sn-glycerol 3-phosphate => CDP-1,2-ditetradecanoylglycerol + Diphosphate in the cytosol. CDP-diacylglycerol synthetase (n-C14:0) (EC 2.7.7.41), encoded by g.24488.CDS.545. MetaNetX MNXR82152.
- CDP-1,2-ditetradecanoylglycerol + Glycerol 3-phosphate => CMP + proton + Phosphatidylglycerophosphate (ditetradecanoyl, n-C14:0) in the cytosol. Phosphatidylglycerol synthase (n-C14:0) (EC 2.7.8.5), encoded by g.24488.CDS.1379. MetaNetX MNXR69693.
- 1-octadecanoyl-sn-glycerol 3-phosphate + Stearoyl-CoA (n-C18:0CoA) => Coenzyme A + 1,2-dioctadecanoyl-sn-glycerol 3-phosphate in the cytosol. stearoyl-1-acylglycerol-3-phosphate O-acyltransferase (EC 2.3.1.51), encoded by g.24488.CDS.1292. MetaNetX MNXR94334.
- CTP + proton + 1,2-dioctadecanoyl-sn-glycerol 3-phosphate => CDP-1,2-dioctadecanoylglycerol + Diphosphate in the cytosol. CDP-diacylglycerol synthetase (n-C18:0) (EC 2.7.7.41), encoded by g.24488.CDS.545. MetaNetX MNXR82154.
- CDP-1,2-dioctadecanoylglycerol + Glycerol 3-phosphate => CMP + proton + Phosphatidylglycerophosphate (dioctadecanoyl, n-C18:0) in the cytosol. Phosphatidylglycerol synthase (n-C18:0) (EC 2.7.8.5), encoded by g.24488.CDS.1379. MetaNetX MNXR69698.
- Water + Phosphatidylglycerophosphate (dioctadecanoyl, n-C18:0) => Phosphatidylglycerol (dioctadecanoyl, n-C18:0) + hydrogenphosphate in the cytosol. phosphatidylglycerol phosphate phosphatase (n-C18:0) (EC 3.1.3.27), no gene assigned. MetaNetX MNXR69686.
- 2 Phosphatidylglycerol (dioctadecanoyl, n-C18:0) <=> cardiolipin (tetraoctadecanoyl, n-C18:0) + Glycerol in the cytosol. stearoyl-cardiolipin synthase (EC 2.7.8.-), encoded by g.24488.CDS.579. MetaNetX MNXR80555.
- 2 Phosphatidylglycerol (ditetradecanoyl, n-C14:0) <=> cardiolipin (tetratetradecanoyl, n-C14:0) + Glycerol in the cytosol. myristoyl-cardiolipin synthase (EC 2.7.8.-), encoded by g.24488.CDS.579. MetaNetX MNXR94338.
- 2 Phosphatidylglycerol (dihexadecanoyl, n-C16:0) <=> cardiolipin (tetrahexadecanoyl, n-C16:0) + Glycerol in the cytosol. palmitoyl-cardiolipin synthase (EC 2.7.8.-), encoded by g.24488.CDS.579. MetaNetX MNXR80553.
- 2 Phosphatidylglycerol (12-methyl-tetradecanoyl, anteiso-C15) <=> cardiolipin (12-methyl-tetradecanoyl, anteiso-C15) + Glycerol in the cytosol. anteisopentadecanoyl-cardiolipin synthase (EC 2.7.8.-), encoded by g.24488.CDS.579. MetaNetX MNXR80560.
- 2 Phosphatidylglycerol (14-methyl-hexadecanoyl, anteiso-C17) <=> cardiolipin (14-methyl-hexadecanoyl, anteiso-C17) + Glycerol in the cytosol. anteisoheptadecanoyl-cardiolipin synthase (EC 2.7.8.-), encoded by g.24488.CDS.579. MetaNetX MNXR80557.
- 2 Phosphatidylglycerol (12-methyltridecanoyl, iso-C14) <=> cardiolipin (12-methyl-tridecanoyl, iso-C14) + Glycerol in the cytosol. isotetradecanoyl-cardiolipin synthase (EC 2.7.8.-), encoded by g.24488.CDS.579. MetaNetX MNXR80558.
- 2 Phosphatidylglycerol (13-methyltetradecanoyl, iso-C15) <=> cardiolipin (13-methyl-tetradecanoyl, iso-C15) + Glycerol in the cytosol. isopentadecanoyl-cardiolipin synthase (EC 2.7.8.-), encoded by g.24488.CDS.579. MetaNetX MNXR80559.
- 2 Phosphatidylglycerol (14-methylpentadecanoyl, iso-C16) <=> cardiolipin (14-methyl-pentadecanoyl, iso-C16) + Glycerol in the cytosol. isohexadecanoyl-cardiolipin synthase (EC 2.7.8.-), encoded by g.24488.CDS.579. MetaNetX MNXR80561.
- 2 Phosphatidylglycerol (15-methyl-hexadecanoyl, iso-C17) <=> cardiolipin (15-methyl-hexadecanoyl, iso-C17) + Glycerol in the cytosol. isoheptadecanoyl-cardiolipin synthase (EC 2.7.8.-), encoded by g.24488.CDS.579. MetaNetX MNXR80556.
- Glycerol + Nicotinamide adenine dinucleotide => glycerone + proton + Nicotinamide adenine dinucleotide - reduced in the cytosol. Glycerol dehydrogenase (EC 1.1.1.6), encoded by g.24488.CDS.1581 or g.24488.CDS.1581. MetaNetX MNXR69172.
- ATP + Glycerol => ADP + Glycerol 3-phosphate + proton in the cytosol. Glycerol Kinase (EC 2.7.1.30), encoded by g.24488.CDS.2102. Rhea 21647; KEGG R00847; MetaNetX MNXR100348.
- Dodecanoyl-ACP (n-C12:0ACP) + Glycerol 3-phosphate => 1-acyl-sn-glycerol 3-phosphate(2-) + acyl carrier protein in the cytosol. glycerol-3-phosphate acyltransferase (C12:0) (EC 2.3.1.15), encoded by g.24488.CDS.1297 and g.24488.CDS.1272. MetaNetX MNXR55513.
- 1-acyl-sn-glycerol 3-phosphate(2-) + Dodecanoyl-ACP (n-C12:0ACP) => acyl carrier protein + 1,2-didodecanoyl-sn-glycerol 3-phosphate in the cytosol. 1-tetradecanoyl-sn-glycerol 3-phosphate O-acyltransferase (n-C12:0) (EC 2.3.1.51), encoded by g.24488.CDS.1292. MetaNetX MNXR68311.
- CTP + proton + 1,2-didodecanoyl-sn-glycerol 3-phosphate => CDP-1,2-didodecanoylglycerol + Diphosphate in the cytosol. CDP-diacylglycerol synthetase (n-C12:0) (EC 2.7.7.41), encoded by g.24488.CDS.545. MetaNetX MNXR68647.
- CDP-1,2-didodecanoylglycerol + Glycerol 3-phosphate => CMP + proton + Phosphatidylglycerophosphate (didodecanoyl, n-C12:0) in the cytosol. Phosphatidylglycerol synthase (n-C12:0) (EC 2.7.8.5), encoded by g.24488.CDS.1379. MetaNetX MNXR69692.
- 1-acyl-sn-glycerol 3-phosphate(2-) + Water => laurate + Glycerol 3-phosphate + proton in the cytosol. Lysophospholipase L1 (2-acylglycerophosphotidate, n-C12:0) (EC 3.1.1.5), encoded by g.24488.CDS.1787. MetaNetX MNXR3269.
- Glycerol 3-phosphate + Myristoyl-ACP (n-C14:0ACP) => 1-tetradecanoyl-sn-glycerol 3-phosphate + acyl carrier protein in the cytosol. glycerol-3-phosphate acyltransferase (C14:0) (EC 2.3.1.15), encoded by g.24488.CDS.1272 and g.24488.CDS.1297. MetaNetX MNXR69065.
- 1-tetradecanoyl-sn-glycerol 3-phosphate + Myristoyl-ACP (n-C14:0ACP) => acyl carrier protein + 1,2-ditetradecanoyl-sn-glycerol 3-phosphate in the cytosol. 1-tetradecanoyl-sn-glycerol 3-phosphate O-acyltransferase (n-C14:0) (EC 2.3.1.51), encoded by g.24488.CDS.1292. MetaNetX MNXR81582.
- 1-tetradecanoyl-sn-glycerol 3-phosphate + Water => Glycerol 3-phosphate + proton + tetradecanoate (n-C14:0) in the cytosol. Lysophospholipase L1 (2-acylglycerophosphotidate, n-C14:0) (EC 3.1.1.5), encoded by g.24488.CDS.1787. MetaNetX MNXR3270.
- Glycerol 3-phosphate + cis-tetradec-7-enoyl-[acyl-carrier protein] (n-C14:1) => 1-tetradec-7-enoyl-sn-glycerol 3-phosphate + acyl carrier protein in the cytosol. glycerol-3-phosphate acyltransferase (C14:1) (EC 2.3.1.15), encoded by g.24488.CDS.1272 and g.24488.CDS.1297. MetaNetX MNXR69066.
- 1-tetradec-7-enoyl-sn-glycerol 3-phosphate + cis-tetradec-7-enoyl-[acyl-carrier protein] (n-C14:1) => acyl carrier protein + 1,2-ditetradec-7-enoyl-sn-glycerol 3-phosphate in the cytosol. 1-tetradec-7-enoyl-sn-glycerol 3-phosphate O-acyltransferase (n-C14:1) (EC 2.3.1.51), encoded by g.24488.CDS.1292. MetaNetX MNXR68313.
- CTP + proton + 1,2-ditetradec-7-enoyl-sn-glycerol 3-phosphate => CDP-1,2-ditetradec-7-enoylglycerol + Diphosphate in the cytosol. CDP-diacylglycerol synthetase (n-C14:1) (EC 2.7.7.41), encoded by g.24488.CDS.545. MetaNetX MNXR68649.
- CDP-1,2-ditetradec-7-enoylglycerol + Glycerol 3-phosphate => CMP + proton + Phosphatidylglycerophosphate (ditetradec-7-enoyl, n-C14:1) in the cytosol. Phosphatidylglycerol synthase (n-C14:1) (EC 2.7.8.5), encoded by g.24488.CDS.1379. MetaNetX MNXR69694.
- 1-tetradec-7-enoyl-sn-glycerol 3-phosphate + Water => Glycerol 3-phosphate + proton + tetradecenoate (n-C14:1) in the cytosol. Lysophospholipase L1 (2-acylglycerophosphotidate, n-C14:1) (EC 3.1.1.5), encoded by g.24488.CDS.1787. MetaNetX MNXR69333.
- Glycerol 3-phosphate + Palmitoyl-ACP (n-C16:0ACP) => 1-hexadecanoyl-sn-glycerol 3-phosphate + acyl carrier protein in the cytosol. glycerol-3-phosphate acyltransferase (C16:0) (EC 2.3.1.15), encoded by g.24488.CDS.1297 and g.24488.CDS.1272. MetaNetX MNXR69067.
- 1-hexadecanoyl-sn-glycerol 3-phosphate + Palmitoyl-CoA (n-C16:0CoA) => Coenzyme A + 1,2-dihexadecanoyl-sn-glycerol 3-phosphate in the cytosol. palmitoyl-1-acylglycerol-3-phosphate O-acyltransferase (EC 2.3.1.51), encoded by g.24488.CDS.1292. MetaNetX MNXR94332.
- CTP + proton + 1,2-dihexadecanoyl-sn-glycerol 3-phosphate => CDP-1,2-dihexadecanoylglycerol + Diphosphate in the cytosol. CDP-diacylglycerol synthetase (n-C16:0) (EC 2.7.7.41), encoded by g.24488.CDS.545. MetaNetX MNXR82153.
- CDP-1,2-dihexadecanoylglycerol + Glycerol 3-phosphate => CMP + proton + Phosphatidylglycerophosphate (dihexadecanoyl, n-C16:0) in the cytosol. Phosphatidylglycerol synthase (n-C16:0) (EC 2.7.8.5), encoded by g.24488.CDS.1379. MetaNetX MNXR69695.
- 1-hexadecanoyl-sn-glycerol 3-phosphate + Palmitoyl-ACP (n-C16:0ACP) => acyl carrier protein + 1,2-dihexadecanoyl-sn-glycerol 3-phosphate in the cytosol. 1-hexadecanoyl-sn-glycerol 3-phosphate O-acyltransferase (n-C16:0) (EC 2.3.1.51), encoded by g.24488.CDS.1292. MetaNetX MNXR81583.
- 1-hexadecanoyl-sn-glycerol 3-phosphate + Water => Glycerol 3-phosphate + proton + Hexadecanoate (n-C16:0) in the cytosol. Lysophospholipase L1 (2-acylglycerophosphotidate, n-C16:0) (EC 3.1.1.5), encoded by g.24488.CDS.1787. MetaNetX MNXR69334.
- Glycerol 3-phosphate + cis-hexadec-9-enoyl-[acyl-carrier protein] (n-C16:1) => 1-hexadec-9-enoyl-sn-glycerol 3-phosphate + acyl carrier protein in the cytosol. glycerol-3-phosphate acyltransferase (C16:1) (EC 2.3.1.15), encoded by g.24488.CDS.1297 and g.24488.CDS.1272. MetaNetX MNXR82925.
- 1-hexadec-9-enoyl-sn-glycerol 3-phosphate + cis-hexadec-9-enoyl-[acyl-carrier protein] (n-C16:1) => acyl carrier protein + 1,2-dihexadec-9-enoyl-sn-glycerol 3-phosphate in the cytosol. 1-hexadec-7-enoyl-sn-glycerol 3-phosphate O-acyltransferase (n-C16:1) (EC 2.3.1.51), encoded by g.24488.CDS.1292. MetaNetX MNXR81585.
- CTP + proton + 1,2-dihexadec-9-enoyl-sn-glycerol 3-phosphate => CDP-1,2-dihexadec-9-enoylglycerol + Diphosphate in the cytosol. CDP-diacylglycerol synthetase (n-C16:1) (EC 2.7.7.41), encoded by g.24488.CDS.545. MetaNetX MNXR68652.
- CDP-1,2-dihexadec-9-enoylglycerol + Glycerol 3-phosphate => CMP + proton + Phosphatidylglycerophosphate (dihexadec-9-enoyl, n-C16:1) in the cytosol. Phosphatidylglycerol synthase (n-C16:1) (EC 2.7.8.5), encoded by g.24488.CDS.1379. MetaNetX MNXR69697.
- 1-hexadec-9-enoyl-sn-glycerol 3-phosphate + Water => Glycerol 3-phosphate + proton + Hexadecenoate (n-C16:1) in the cytosol. Lysophospholipase L1 (2-acylglycerophosphotidate, n-C16:1) (EC 3.1.1.5), encoded by g.24488.CDS.1787. MetaNetX MNXR80380.
- Glycerol 3-phosphate + Octadecanoyl-ACP (n-C18:0ACP) => 1-octadecanoyl-sn-glycerol 3-phosphate + acyl carrier protein in the cytosol. glycerol-3-phosphate acyltransferase (C18:0) (EC 2.3.1.15), encoded by g.24488.CDS.1272 and g.24488.CDS.1297. MetaNetX MNXR82926.
- 1-octadecanoyl-sn-glycerol 3-phosphate + Octadecanoyl-ACP (n-C18:0ACP) => acyl carrier protein + 1,2-dioctadecanoyl-sn-glycerol 3-phosphate in the cytosol. 1-octadecanoyl-sn-glycerol 3-phosphate O-acyltransferase (n-C18:0) (EC 2.3.1.51), encoded by g.24488.CDS.1292. MetaNetX MNXR81586.
- 1-octadecanoyl-sn-glycerol 3-phosphate + Water => Glycerol 3-phosphate + proton + octadecanoate (n-C18:0) in the cytosol. Lysophospholipase L1 (2-acylglycerophosphotidate, n-C18:0) (EC 3.1.1.5), encoded by g.24488.CDS.1787. MetaNetX MNXR69336.
- Glycerol 3-phosphate + cis-octadec-11-enoyl-[acyl-carrier protein] (n-C18:1) => 1-octadec-11-enoyl-sn-glycerol 3-phosphate + acyl carrier protein in the cytosol. glycerol-3-phosphate acyltransferase (C18:1) (EC 2.3.1.15), encoded by g.24488.CDS.1297 and g.24488.CDS.1272. MetaNetX MNXR82928.
- 1-octadec-11-enoyl-sn-glycerol 3-phosphate + cis-octadec-11-enoyl-[acyl-carrier protein] (n-C18:1) => acyl carrier protein + 1,2-dioctadec-11-enoyl-sn-glycerol 3-phosphate in the cytosol. 1-octadec-7-enoyl-sn-glycerol 3-phosphate O-acyltransferase (n-C18:1) (EC 2.3.1.51), encoded by g.24488.CDS.1292. MetaNetX MNXR81588.
- CTP + proton + 1,2-dioctadec-11-enoyl-sn-glycerol 3-phosphate => CDP-1,2-dioctadec-11-enoylglycerol + Diphosphate in the cytosol. CDP-diacylglycerol synthetase (n-C18:1) (EC 2.7.7.41), encoded by g.24488.CDS.545. MetaNetX MNXR68654.
- CDP-1,2-dioctadec-11-enoylglycerol + Glycerol 3-phosphate => CMP + proton + Phosphatidylglycerophosphate (dioctadec-11-enoyl, n-C18:1) in the cytosol. Phosphatidylglycerol synthase (n-C18:1) (EC 2.7.8.5), encoded by g.24488.CDS.1379. MetaNetX MNXR69699.
- 1-octadec-11-enoyl-sn-glycerol 3-phosphate + Water => Glycerol 3-phosphate + proton + octadecenoate (n-C18:1) in the cytosol. Lysophospholipase L1 (2-acylglycerophosphotidate, n-C18:1) (EC 3.1.1.5), encoded by g.24488.CDS.1787. MetaNetX MNXR69337.
- fa4coa,Anteiso-C15:0 CoA Anteisopentadecanoyl-CoA + Glycerol 3-phosphate + proton => 1-anteisopentadecanoyl-sn-glycerol 3-phosphate (12-methyl-tetradecanoyl, anteiso-C15) + Coenzyme A in the cytosol. anteisopentadecanoyl-glycerol-3-phosphate O-acyltransferase (EC 2.3.1.15), encoded by g.24488.CDS.1297 and g.24488.CDS.1272. MetaNetX MNXR28666.
- 1-anteisopentadecanoyl-sn-glycerol 3-phosphate (12-methyl-tetradecanoyl, anteiso-C15) + fa4coa,Anteiso-C15:0 CoA Anteisopentadecanoyl-CoA => Coenzyme A + proton + 1,2-dianteisopentadecanoyl-sn-glycerol 3-phosphate (12-methyl-tetradecanoyl, anteiso-C15) in the cytosol. anteisopentadecanoyl-1-acylglycerol-3-phosphate O-acyltransferase (EC 2.3.1.51), encoded by g.24488.CDS.1292. MetaNetX MNXR28675.
- CTP + proton + 1,2-dianteisopentadecanoyl-sn-glycerol 3-phosphate (12-methyl-tetradecanoyl, anteiso-C15) => CDP-1,2-dianteisopentadecanoylglycerol (12-methyl-tetradecanoyl, anteiso-C15) + Diphosphate in the cytosol. anteisopentadecanoyl-phosphatidate cytidylyltransferase (EC 2.7.7.41), encoded by g.24488.CDS.545. MetaNetX MNXR80505.
- CDP-1,2-dianteisopentadecanoylglycerol (12-methyl-tetradecanoyl, anteiso-C15) + Glycerol 3-phosphate => CMP + proton + Phosphatidylglycerophosphate (12-methyl-tetradecanoyl, anteiso-C15) in the cytosol. anteisopentadecanoyl-CDPdiacylglycerolsn-glycerol-3-phosphate 3-phosphatidyltransferase (EC 2.7.8.5), encoded by g.24488.CDS.1379. MetaNetX MNXR28720.
- fa12coa,Anteiso-C17:0 CoA Anteisoheptadecanoyl-CoA + Glycerol 3-phosphate => 1-anteisoheptadecanoyl-sn-glycerol 3-phosphate (14-methyl-hexadecanoyl, anteiso-C17) + Coenzyme A in the cytosol. anteisoheptadecanoyl-glycerol-3-phosphate O-acyltransferase (EC 2.3.1.15), encoded by g.24488.CDS.1272 and g.24488.CDS.1297. MetaNetX MNXR28663.
- 1-anteisoheptadecanoyl-sn-glycerol 3-phosphate (14-methyl-hexadecanoyl, anteiso-C17) + fa12coa,Anteiso-C17:0 CoA Anteisoheptadecanoyl-CoA => Coenzyme A + 1,2-dianteisoheptadecanoyl-sn-glycerol 3-phosphate (14-methyl-hexadecanoyl, anteiso-C17) in the cytosol. anteisoheptadecanoyl-1-acylglycerol-3-phosphate O-acyltransferase (EC 2.3.1.51), encoded by g.24488.CDS.1292. MetaNetX MNXR28671.
- CTP + proton + 1,2-dianteisoheptadecanoyl-sn-glycerol 3-phosphate (14-methyl-hexadecanoyl, anteiso-C17) => CDP-1,2-dianteisoheptadecanoylglycerol (14-methyl-hexadecanoyl, anteiso-C17) + Diphosphate in the cytosol. anteisoheptadecanoyl-phosphatidate cytidylyltransferase (EC 2.7.7.41), encoded by g.24488.CDS.545. MetaNetX MNXR80502.
- CDP-1,2-dianteisoheptadecanoylglycerol (14-methyl-hexadecanoyl, anteiso-C17) + Glycerol 3-phosphate => CMP + proton + Phosphatidylglycerophosphate (14-methyl-hexadecanoyl, anteiso-C17) in the cytosol. anteisoheptadecanoyl-CDPdiacylglycerolsn-glycerol-3-phosphate 3-phosphatidyltransferase (EC 2.7.8.5), encoded by g.24488.CDS.1379. MetaNetX MNXR28717.
- Water + Phosphatidylglycerophosphate (14-methyl-hexadecanoyl, anteiso-C17) => Phosphatidylglycerol (14-methyl-hexadecanoyl, anteiso-C17) + hydrogenphosphate in the cytosol. anteisoheptadecanoyl-Phosphatidylglycerophosphate phosphohydrolase (EC 3.1.3.27), no gene assigned. MetaNetX MNXR28723.
- CDP-1,2-dianteisoheptadecanoylglycerol (14-methyl-hexadecanoyl, anteiso-C17) + L-serine => CMP + proton + Phosphatidylserine (14-methyl-hexadecanoyl, anteiso-C17) in the cytosol. anteisoheptadecanoyl-CDPdiacylglycerol-serine O-phosphatidyltransferase (EC 2.7.8.8), no gene assigned. MetaNetX MNXR28684.
- proton + Phosphatidylserine (14-methyl-hexadecanoyl, anteiso-C17) => Carbon dioxide + Phosphatidylethanolamine (14-methyl-hexadecanoyl, anteiso-C17) in the cytosol. anteisoheptadecanoyl-phosphatidylserine decarboxylase (EC 4.1.1.65), no gene assigned. MetaNetX MNXR28690.
- Glycerol 3-phosphate + proton + fa1coa,Iso-C14:0 CoA Isotetradecanoyl-CoA => 1-isotetradecanoyl-sn-glycerol 3-phosphate (12-methyl-tridecanoyl, iso-C14) + Coenzyme A in the cytosol. isotetradecanoyl-glycerol-3-phosphate O-acyltransferase (EC 2.3.1.15), encoded by g.24488.CDS.1272 and g.24488.CDS.1297. MetaNetX MNXR28664.
- 1-isotetradecanoyl-sn-glycerol 3-phosphate (12-methyl-tridecanoyl, iso-C14) + fa1coa,Iso-C14:0 CoA Isotetradecanoyl-CoA => Coenzyme A + proton + 1,2-diisotetradecanoyl-sn-glycerol 3-phosphate (12-methyl-tridecanoyl, iso-C14) in the cytosol. isotetradecanoyl-1-acylglycerol-3-phosphate O-acyltransferase (EC 2.3.1.51), encoded by g.24488.CDS.1292. MetaNetX MNXR28673.
- CTP + proton + 1,2-diisotetradecanoyl-sn-glycerol 3-phosphate (12-methyl-tridecanoyl, iso-C14) => CDP-1,2-diisotetradecanoylglycerol (12-methyl-tridecanoyl, iso-C14) + Diphosphate in the cytosol. isotetradecanoyl-phosphatidate cytidylyltransferase (EC 2.7.7.41), encoded by g.24488.CDS.545. MetaNetX MNXR80503.
- CDP-1,2-diisotetradecanoylglycerol (12-methyl-tridecanoyl, iso-C14) + Glycerol 3-phosphate => CMP + proton + Phosphatidylglycerophosphate (12-methyltridecanoyl, iso-C14) in the cytosol. isotetradecanoyl-CDPdiacylglycerolsn-glycerol-3-phosphate 3-phosphatidyltransferase (EC 2.7.8.5), encoded by g.24488.CDS.1379. MetaNetX MNXR28718.
- Glycerol 3-phosphate + proton + fa3coa,Iso-C15:0 CoA Isopentadecanoyl-CoA => 1-isopentadecanoyl-sn-glycerol 3-phosphate (13-methyl-tetradecanoyl, iso-C15) + Coenzyme A in the cytosol. isopentadecanoyl-glycerol-3-phosphate O-acyltransferase (EC 2.3.1.15), encoded by g.24488.CDS.1272 and g.24488.CDS.1297. MetaNetX MNXR28665.
- 1-isopentadecanoyl-sn-glycerol 3-phosphate (13-methyl-tetradecanoyl, iso-C15) + fa3coa,Iso-C15:0 CoA Isopentadecanoyl-CoA => Coenzyme A + proton + 1,2-diisopentadecanoyl-sn-glycerol 3-phosphate (13-methyl-tetradecanoyl, iso-C15) in the cytosol. isopentadecanoyl-1-acylglycerol-3-phosphate O-acyltransferase (EC 2.3.1.51), encoded by g.24488.CDS.1292. MetaNetX MNXR28674.
- CTP + proton + 1,2-diisopentadecanoyl-sn-glycerol 3-phosphate (13-methyl-tetradecanoyl, iso-C15) => CDP-1,2-diisopentadecanoylglycerol (13-methyl-tetradecanoyl, iso-C15) + Diphosphate in the cytosol. isopentadecanoyl-phosphatidate cytidylyltransferase (EC 2.7.7.41), encoded by g.24488.CDS.545. MetaNetX MNXR80504.
- CDP-1,2-diisopentadecanoylglycerol (13-methyl-tetradecanoyl, iso-C15) + Glycerol 3-phosphate => CMP + proton + Phosphatidylglycerophosphate (13-methyltetradecanoyl, iso-C15) in the cytosol. isopentadecanoyl-CDPdiacylglycerolsn-glycerol-3-phosphate 3-phosphatidyltransferase (EC 2.7.8.5), encoded by g.24488.CDS.1379. MetaNetX MNXR28719.
- Glycerol 3-phosphate + proton + fa6coa,Iso-C16:0 CoA Isohexadecanoyl-CoA => 1-isohexadecanoyl-sn-glycerol 3-phosphate (14-methyl-pentadecanoyl, iso-C16) + Coenzyme A in the cytosol. isohexadecanoyl-glycerol-3-phosphate O-acyltransferase (EC 2.3.1.15), encoded by g.24488.CDS.1272 and g.24488.CDS.1297. MetaNetX MNXR28667.
- 1-isohexadecanoyl-sn-glycerol 3-phosphate (14-methyl-pentadecanoyl, iso-C16) + fa6coa,Iso-C16:0 CoA Isohexadecanoyl-CoA => Coenzyme A + proton + 1,2-diisohexadecanoyl-sn-glycerol 3-phosphate (14-methyl-pentadecanoyl, iso-C16) in the cytosol. isohexadecanoyl-1-acylglycerol-3-phosphate O-acyltransferase (EC 2.3.1.51), encoded by g.24488.CDS.1292. MetaNetX MNXR28676.
- CTP + proton + 1,2-diisohexadecanoyl-sn-glycerol 3-phosphate (14-methyl-pentadecanoyl, iso-C16) => CDP-1,2-diisohexadecanoylglycerol (14-methyl-pentadecanoyl, iso-C16) + Diphosphate in the cytosol. isohexadecanoyl-phosphatidate cytidylyltransferase (EC 2.7.7.41), encoded by g.24488.CDS.545. MetaNetX MNXR80506.
- CDP-1,2-diisohexadecanoylglycerol (14-methyl-pentadecanoyl, iso-C16) + Glycerol 3-phosphate => CMP + proton + Phosphatidylglycerophosphate (14-methylpentadecanoyl, iso-C16) in the cytosol. isohexadecanoyl-CDPdiacylglycerolsn-glycerol-3-phosphate 3-phosphatidyltransferase (EC 2.7.8.5), encoded by g.24488.CDS.1379. MetaNetX MNXR28721.
- Glycerol 3-phosphate + fa11coa, Iso-C17:0 CoA Isoheptadecanoyl-CoA => 1-isoheptadecanoyl-sn-glycerol 3-phosphate (15-methyl-hexadecanoyl, iso-C17) + Coenzyme A in the cytosol. isoheptadecanoyl-glycerol-3-phosphate O-acyltransferase (EC 2.3.1.15), encoded by g.24488.CDS.1297 and g.24488.CDS.1272. MetaNetX MNXR28662.
- 1-isoheptadecanoyl-sn-glycerol 3-phosphate (15-methyl-hexadecanoyl, iso-C17) + fa11coa, Iso-C17:0 CoA Isoheptadecanoyl-CoA => Coenzyme A + 1,2-diisoheptadecanoyl-sn-glycerol 3-phosphate (15-methyl-hexadecanoyl, iso-C17) in the cytosol. isoheptadecanoyl-1-acylglycerol-3-phosphate O-acyltransferase (EC 2.3.1.51), encoded by g.24488.CDS.1292. MetaNetX MNXR28672.
- CTP + proton + 1,2-diisoheptadecanoyl-sn-glycerol 3-phosphate (15-methyl-hexadecanoyl, iso-C17) => CDP-1,2-diisoheptadecanoylglycerol (15-methyl-hexadecanoyl, iso-C17) + Diphosphate in the cytosol. isoheptadecanoyl-phosphatidate cytidylyltransferase (EC 2.7.7.41), encoded by g.24488.CDS.545. MetaNetX MNXR80501.
- CDP-1,2-diisoheptadecanoylglycerol (15-methyl-hexadecanoyl, iso-C17) + Glycerol 3-phosphate => CMP + proton + Phosphatidylglycerophosphate (15-methyl-hexadecanoyl, iso-C17) in the cytosol. isoheptadecanoyl-CDPdiacylglycerolsn-glycerol-3-phosphate 3-phosphatidyltransferase (EC 2.7.8.5), encoded by g.24488.CDS.1379. MetaNetX MNXR28716.
- Water + Phosphatidylglycerophosphate (15-methyl-hexadecanoyl, iso-C17) => Phosphatidylglycerol (15-methyl-hexadecanoyl, iso-C17) + hydrogenphosphate in the cytosol. isoheptadecanoyl-Phosphatidylglycerophosphate phosphohydrolase (EC 3.1.3.27), no gene assigned. MetaNetX MNXR28722.
- CDP-1,2-diisoheptadecanoylglycerol (15-methyl-hexadecanoyl, iso-C17) + L-serine => CMP + proton + Phosphatidylserine (15-methyl-hexadecanoyl, iso-C17) in the cytosol. isoheptadecanoyl-CDPdiacylglycerol-serine O-phosphatidyltransferase (EC 2.7.8.8), no gene assigned. MetaNetX MNXR28683.
- proton + Phosphatidylserine (15-methyl-hexadecanoyl, iso-C17) => Carbon dioxide + Phosphatidylethanolamine (15-methyl-hexadecanoyl, iso-C17) in the cytosol. isoheptadecanoyl-phosphatidylserine decarboxylase (EC 4.1.1.65), no gene assigned. MetaNetX MNXR28689.
- Glycerol 3-phosphate + Nicotinamide adenine dinucleotide <=> Dihydroxyacetone phosphate + proton + Nicotinamide adenine dinucleotide - reduced in the cytosol. Glycerol-3-Phosphate Dehydrogenase (NAD) (EC 1.1.1.94), encoded by g.24488.CDS.1683 or g.24488.CDS.1683. MetaNetX MNXR2438.
- Dihydroxyacetone phosphate + Water => glycerone + hydrogenphosphate in the cytosol. Alkaline Phosphatase (EC 3.1.3.1), encoded by g.24488.CDS.2293. MetaNetX MNXR662.
- Glycerol 3-phosphate + Nicotinamide adenine dinucleotide phosphate => Dihydroxyacetone phosphate + proton + Nicotinamide adenine dinucleotide phosphate - reduced in the cytosol. glycerol-3-phosphate dehydrogenase (NADP) (EC 1.1.1.94), encoded by g.24488.CDS.1683 or g.24488.CDS.1683. Rhea 11099; KEGG R00844; MetaNetX MNXR99877.
- Flavin adenine dinucleotide oxidized + Glycerol 3-phosphate => Dihydroxyacetone phosphate + Flavin adenine dinucleotide reduced in the cytosol. glycerol 3 phosphate dehydrogenase FAD (EC 1.1.5.3), encoded by g.24488.CDS.2111 or g.24488.CDS.2023. MetaNetX MNXR82937.
- CDP-1,2-dioctadecanoylglycerol + L-serine => CMP + proton + phosphatidylserine (dioctadecanoyl, n-C18:0) in the cytosol. Phosphatidylserine syntase (n-C18:0) (EC 2.7.8.8), no gene assigned. MetaNetX MNXR69817.
- proton + phosphatidylserine (dioctadecanoyl, n-C18:0) => Carbon dioxide + phosphatidylethanolamine (dioctadecanoyl, n-C18:0) in the cytosol. Phosphatidylserine decarboxylase (n-C18:0) (EC 4.1.1.65), no gene assigned. MetaNetX MNXR69806.
- Acetyl-CoA + Water + 2,3,4,5-Tetrahydrodipicolinate <=> N Acetyl L 2 amino 6 oxopimelate + Coenzyme A in the cytosol. apolipoprotein N acyl transferase (EC 2.3.1.-), encoded by 1133568.3.390.peg. MetaNetX MNXR7835.
- ATP + Coenzyme A + Pimelate => AMP + Pimeloyl-CoA + Diphosphate in the cytosol. 6-carboxyhexanoate-CoA ligase (EC 6.2.1.14), no gene assigned. MetaNetX MNXR1141.
- 1-Acyl-sn-glycero-3-phosphoethanolamine (n-C12:0) + Water => laurate + sn-Glycero-3-phosphoethanolamine + proton in the cytosol. Lysophospholipase L1 (2-acylglycerophosphoethanolamine, n-C12:0) (EC 3.1.1.5), encoded by g.24488.CDS.1787. MetaNetX MNXR94194.
- 1-Acyl-sn-glycero-3-phosphoethanolamine (n-C14:0) + Water => sn-Glycero-3-phosphoethanolamine + proton + tetradecanoate (n-C14:0) in the cytosol. Lysophospholipase L1 (2-acylglycerophosphoethanolamine, n-C14:0) (EC 3.1.1.5), encoded by g.24488.CDS.1787. MetaNetX MNXR3277.
- 1-Acyl-sn-glycero-3-phosphoethanolamine (n-C14:1) + Water => sn-Glycero-3-phosphoethanolamine + proton + tetradecenoate (n-C14:1) in the cytosol. Lysophospholipase L1 (2-acylglycerophosphoethanolamine, n-C14:1) (EC 3.1.1.5), encoded by g.24488.CDS.1787. MetaNetX MNXR94195.
- 1-Acyl-sn-glycero-3-phosphoethanolamine (n-C16:0) + Water => sn-Glycero-3-phosphoethanolamine + proton + Hexadecanoate (n-C16:0) in the cytosol. Lysophospholipase L1 (2-acylglycerophosphoethanolamine, n-C16:0) (EC 3.1.1.5), encoded by g.24488.CDS.1787. MetaNetX MNXR3279.
- 1-Acyl-sn-glycero-3-phosphoethanolamine (n-C16:1) + Water => sn-Glycero-3-phosphoethanolamine + proton + Hexadecenoate (n-C16:1) in the cytosol. Lysophospholipase L1 (2-acylglycerophosphoethanolamine, n-C16:1) (EC 3.1.1.5), encoded by g.24488.CDS.1787. MetaNetX MNXR94196.
- 1-Acyl-sn-glycero-3-phosphoethanolamine (n-C18:0) + Water => sn-Glycero-3-phosphoethanolamine + proton + octadecanoate (n-C18:0) in the cytosol. Lysophospholipase L1 (2-acylglycerophosphoethanolamine, n-C18:0) (EC 3.1.1.5), encoded by g.24488.CDS.1787. MetaNetX MNXR80382.
- 1-Acyl-sn-glycero-3-phosphoethanolamine (n-C18:1) + Water => sn-Glycero-3-phosphoethanolamine + proton + octadecenoate (n-C18:1) in the cytosol. Lysophospholipase L1 (2-acylglycerophosphoethanolamine, n-C18:1) (EC 3.1.1.5), encoded by g.24488.CDS.1787. MetaNetX MNXR80383.
- 1-Acyl-sn-glycero-3-phosphoglycerol (n-C12:0) + Water => laurate + Glycerophosphoglycerol + proton in the cytosol. Lysophospholipase L1 (2-acylglycerophosphoglycerol, n-C12:0) (EC 3.1.1.5), encoded by g.24488.CDS.1787. MetaNetX MNXR94197.
- 1-Acyl-sn-glycero-3-phosphoglycerol (n-C14:0) + Water => Glycerophosphoglycerol + proton + tetradecanoate (n-C14:0) in the cytosol. Lysophospholipase L1 (2-acylglycerophosphoglycerol, n-C14:0) (EC 3.1.1.5), encoded by g.24488.CDS.1787. MetaNetX MNXR94198.
- 1-Acyl-sn-glycero-3-phosphoglycerol (n-C14:1) + Water => Glycerophosphoglycerol + proton + tetradecenoate (n-C14:1) in the cytosol. Lysophospholipase L1 (2-acylglycerophosphoglycerol, n-C14:1) (EC 3.1.1.5), encoded by g.24488.CDS.1787. MetaNetX MNXR94199.
- 1-Acyl-sn-glycero-3-phosphoglycerol (n-C16:0) + Water => Glycerophosphoglycerol + proton + Hexadecanoate (n-C16:0) in the cytosol. Lysophospholipase L1 (2-acylglycerophosphoglycerol, n-C16:0) (EC 3.1.1.5), encoded by g.24488.CDS.1787. MetaNetX MNXR94200.
- 1-Acyl-sn-glycero-3-phosphoglycerol (n-C16:1) + Water => Glycerophosphoglycerol + proton + Hexadecenoate (n-C16:1) in the cytosol. Lysophospholipase L1 (2-acylglycerophosphoglycerol, n-C16:1) (EC 3.1.1.5), encoded by g.24488.CDS.1787. MetaNetX MNXR94201.
- 1-Acyl-sn-glycero-3-phosphoglycerol (n-C18:0) + Water => Glycerophosphoglycerol + proton + octadecanoate (n-C18:0) in the cytosol. Lysophospholipase L1 (2-acylglycerophosphoglycerol, n-C18:0) (EC 3.1.1.5), encoded by g.24488.CDS.1787. MetaNetX MNXR94202.
- 1-Acyl-sn-glycero-3-phosphoglycerol (n-C18:1) + Water => Glycerophosphoglycerol + proton + octadecenoate (n-C18:1) in the cytosol. Lysophospholipase L1 (2-acylglycerophosphoglycerol, n-C18:1) (EC 3.1.1.5), encoded by g.24488.CDS.1787. MetaNetX MNXR69346.
- 2-dodecanoyl-sn-glycerol 3-phosphate + Water => laurate + Glycerol 3-phosphate + 2 proton in the cytosol. Lysophospholipase L2 (2-acylglycerophosphotidate, n-C12:0) (EC 3.1.1.5), encoded by g.24488.CDS.1787. MetaNetX MNXR69347.
- 2-tetradecanoyl-sn-glycerol 3-phosphate + Water => Glycerol 3-phosphate + 2 proton + tetradecanoate (n-C14:0) in the cytosol. Lysophospholipase L2 (2-acylglycerophosphotidate, n-C14:0) (EC 3.1.1.5), encoded by g.24488.CDS.1787. MetaNetX MNXR69348.
- 2-tetradec-7-enoyl-sn-glycerol 3-phosphate + Water => Glycerol 3-phosphate + 2 proton + tetradecenoate (n-C14:1) in the cytosol. Lysophospholipase L2 (2-acylglycerophosphotidate, n-C14:1) (EC 3.1.1.5), encoded by g.24488.CDS.1787. MetaNetX MNXR69349.
- 2-hexadecanoyl-sn-glycerol 3-phosphate + Water => Glycerol 3-phosphate + 2 proton + Hexadecanoate (n-C16:0) in the cytosol. Lysophospholipase L2 (2-acylglycerophosphotidate, n-C16:0) (EC 3.1.1.5), encoded by g.24488.CDS.1787. MetaNetX MNXR83224.
- 2-hexadec-9-enoyl-sn-glycerol 3-phosphate + Water => Glycerol 3-phosphate + 2 proton + Hexadecenoate (n-C16:1) in the cytosol. Lysophospholipase L2 (2-acylglycerophosphotidate, n-C16:1) (EC 3.1.1.5), encoded by g.24488.CDS.1787. MetaNetX MNXR80385.
- 2-octadecanoyl-sn-glycerol 3-phosphate + Water => Glycerol 3-phosphate + 2 proton + octadecanoate (n-C18:0) in the cytosol. Lysophospholipase L2 (2-acylglycerophosphotidate, n-C18:0) (EC 3.1.1.5), encoded by g.24488.CDS.1787. MetaNetX MNXR83225.
- 2-octadec-11-enoyl-sn-glycerol 3-phosphate + Water => Glycerol 3-phosphate + 2 proton + octadecenoate (n-C18:1) in the cytosol. Lysophospholipase L2 (2-acylglycerophosphotidate, n-C18:1) (EC 3.1.1.5), encoded by g.24488.CDS.1787. MetaNetX MNXR69352.
- 2-Acyl-sn-glycero-3-phosphoethanolamine (n-C12:0) + Water => laurate + sn-Glycero-3-phosphoethanolamine + proton in the cytosol. Lysophospholipase L2 (2-acylglycerophosphoethanolamine, n-C12:0) (EC 3.1.1.5), encoded by g.24488.CDS.1787. MetaNetX MNXR94217.
- 2-Acyl-sn-glycero-3-phosphoethanolamine (n-C14:0) + Water => sn-Glycero-3-phosphoethanolamine + proton + tetradecanoate (n-C14:0) in the cytosol. Lysophospholipase L2 (2-acylglycerophosphoethanolamine, n-C14:0) (EC 3.1.1.5), encoded by g.24488.CDS.1787. MetaNetX MNXR3312.
- 2-Acyl-sn-glycero-3-phosphoethanolamine (n-C14:1) + Water => sn-Glycero-3-phosphoethanolamine + proton + tetradecenoate (n-C14:1) in the cytosol. Lysophospholipase L2 (2-acylglycerophosphoethanolamine, n-C14:1) (EC 3.1.1.5), encoded by g.24488.CDS.1787. MetaNetX MNXR94218.
- 2-Acyl-sn-glycero-3-phosphoethanolamine (n-C16:0) + Water => sn-Glycero-3-phosphoethanolamine + proton + Hexadecanoate (n-C16:0) in the cytosol. Lysophospholipase L2 (2-acylglycerophosphoethanolamine, n-C16:0) (EC 3.1.1.5), encoded by g.24488.CDS.1787. MetaNetX MNXR69370.
- 2-Acyl-sn-glycero-3-phosphoethanolamine (n-C16:1) + Water => sn-Glycero-3-phosphoethanolamine + proton + Hexadecenoate (n-C16:1) in the cytosol. Lysophospholipase L2 (2-acylglycerophosphoethanolamine, n-C16:1) (EC 3.1.1.5), encoded by g.24488.CDS.1787. MetaNetX MNXR94219.
- 2-Acyl-sn-glycero-3-phosphoethanolamine (n-C18:0) + Water => sn-Glycero-3-phosphoethanolamine + proton + octadecanoate (n-C18:0) in the cytosol. Lysophospholipase L2 (2-acylglycerophosphoethanolamine, n-C18:0) (EC 3.1.1.5), encoded by g.24488.CDS.1787. MetaNetX MNXR69371.
- 2-Acyl-sn-glycero-3-phosphoethanolamine (n-C18:1) + Water => sn-Glycero-3-phosphoethanolamine + proton + octadecenoate (n-C18:1) in the cytosol. Lysophospholipase L2 (2-acylglycerophosphoethanolamine, n-C18:1) (EC 3.1.1.5), encoded by g.24488.CDS.1787. MetaNetX MNXR94220.
- 2-Acyl-sn-glycero-3-phosphoglycerol (n-C12:0) + Water => laurate + Glycerophosphoglycerol + proton in the cytosol. Lysophospholipase L2 (2-acylglycerophosphoglycerol, n-C12:0) (EC 3.1.1.5), encoded by g.24488.CDS.1787. MetaNetX MNXR94221.
- 2-Acyl-sn-glycero-3-phosphoglycerol (n-C14:0) + Water => Glycerophosphoglycerol + proton + tetradecanoate (n-C14:0) in the cytosol. Lysophospholipase L2 (2-acylglycerophosphoglycerol, n-C14:0) (EC 3.1.1.5), encoded by g.24488.CDS.1787. MetaNetX MNXR94222.
- 2-Acyl-sn-glycero-3-phosphoglycerol (n-C14:1) + Water => Glycerophosphoglycerol + proton + tetradecenoate (n-C14:1) in the cytosol. Lysophospholipase L2 (2-acylglycerophosphoglycerol, n-C14:1) (EC 3.1.1.5), encoded by g.24488.CDS.1787. MetaNetX MNXR94223.
- 2-Acyl-sn-glycero-3-phosphoglycerol (n-C16:0) + Water => Glycerophosphoglycerol + proton + Hexadecanoate (n-C16:0) in the cytosol. Lysophospholipase L2 (2-acylglycerophosphoglycerol, n-C16:0) (EC 3.1.1.5), encoded by g.24488.CDS.1787. MetaNetX MNXR94224.
- 2-Acyl-sn-glycero-3-phosphoglycerol (n-C16:1) + Water => Glycerophosphoglycerol + proton + Hexadecenoate (n-C16:1) in the cytosol. Lysophospholipase L2 (2-acylglycerophosphoglycerol, n-C16:1) (EC 3.1.1.5), encoded by g.24488.CDS.1787. MetaNetX MNXR94225.
- 2-Acyl-sn-glycero-3-phosphoglycerol (n-C18:0) + Water => Glycerophosphoglycerol + proton + octadecanoate (n-C18:0) in the cytosol. Lysophospholipase L2 (2-acylglycerophosphoglycerol, n-C18:0) (EC 3.1.1.5), encoded by g.24488.CDS.1787. MetaNetX MNXR94226.
- 2-Acyl-sn-glycero-3-phosphoglycerol (n-C18:1) + Water => Glycerophosphoglycerol + proton + octadecenoate (n-C18:1) in the cytosol. Lysophospholipase L2 (2-acylglycerophosphoglycerol, n-C18:1) (EC 3.1.1.5), encoded by g.24488.CDS.1787. MetaNetX MNXR94227.
- CTP + O-phosphonatoethanaminium(1-) + proton => CDP-ethanolamine(1-) + Diphosphate in the cytosol. Phosphoethanolamine Cytidyltransferase (EC 2.7.7.14), encoded by g.24488.CDS.1393. Rhea 24595; KEGG R02038; MetaNetX MNXR102498.